Francisella tularensis subsp. tularensis Schu 4 (ModelSEED/ProjectNotebooks): Pyrimidine metabolism
Organism: Francisella tularensis subsp. tularensis SCHU S4
40 reactions and 29 genes.
The model file names no subsystems; reactions are grouped by the subsystem or pathway that their identifiers have in BiGG, VMH, KEGG or MetaCyc, so a group may be only a fragment of its pathway.

- H+ + H2O + Deoxycytidine -> NH3 + Deoxyuridine in the cytosol. Deoxycytidine aminohydrolase (EC 3.5.4.14, 3.5.4.5), encoded by peg_994.
- ATP + Deoxyuridine <-> dUMP + ADP in the cytosol. ATP:deoxyuridine 5'-phosphotransferase (EC 2.7.1.21), encoded by peg_186.
- dUMP + 5-10-Methylenetetrahydrofolate -> dTMP + Dihydrofolate in the cytosol. 5,10-Methylenetetrahydrofolate:dUMP C-methyltransferase (EC 2.1.1.45), encoded by peg_1398.
- ATP + dTMP <-> dTDP + ADP in the cytosol. ATP:dTMP phosphotransferase (EC 2.7.4.12, 2.7.4.13, 2.7.4.9), encoded by peg_513.
- ATP + dTDP <-> TTP + ADP in the cytosol. ATP:nucleoside-diphosphate phosphatransferase (EC 2.7.4.6), encoded by peg_922.
- ATP + Thymidine <-> dTMP + ADP in the cytosol. ATP:thymidine 5'-phosphotransferase (EC 2.7.1.21), encoded by peg_186.
- dUMP + ATP <-> dUDP + ADP in the cytosol. ATP:dTMP phosphotransferase (EC 2.7.4.4, 2.7.4.9), encoded by peg_750.
- ATP + dUDP <-> dUTP + ADP in the cytosol. ATP:nucleoside-diphosphate phosphatransferase (EC 2.7.4.6), encoded by peg_922.
- H2O + dUTP -> dUMP + PPi in the cytosol. dUTP nucleotidohydrolase (EC 3.6.1.19, 3.6.1.23), encoded by peg_754.
- Phosphate + H+ + Deoxyuridine <-> Uracil + deoxyribose-1-phosphate in the cytosol. deoxyuridine:orthophosphate 2-deoxy-D-ribosyltransferase (EC 2.4.2.1, 2.4.2.23, 2.4.2.3), encoded by peg_539.
- PRPP + Uracil -> PPi + UMP in the cytosol. UMP:pyrophosphate phosphoribosyltransferase (EC 2.4.2.9), encoded by peg_786.
- GTP + Uridine <-> GDP + UMP in the cytosol. GTP:uridine 5'-phosphotransferase (EC 2.7.1.48), encoded by peg_160.
- ITP + Uridine <-> IDP + UMP in the cytosol. ITP:uridine 5'-phosphotransferase (EC 2.7.1.48), encoded by peg_160.
- ITP + Cytidine <-> IDP + CMP in the cytosol. ITP:cytidine 5'-phosphotransferase (EC 2.7.1.48), encoded by peg_66.
- ATP + Uridine <-> UMP + ADP in the cytosol. ATP:uridine 5'-phosphotransferase (EC 2.7.1.48), encoded by peg_160.
- ATP + UMP <-> UDP + ADP in the cytosol. ATP:nucleoside-phosphate phosphotransferase (EC 2.7.4.14, 2.7.4.22, 2.7.4.4), encoded by peg_750.
- Uracil + ribose-5-phosphate <-> H2O + Pseudouridine 5'-phosphate in the cytosol. Uracil hydro-lyase (adding D-ribose 5-phosphate) (EC 3.2.-.-, 4.2.1.70), encoded by peg_276 or peg_1064 or peg_399 or peg_833 or peg_456.
- Phosphate + H+ + Uridine <-> Ribose 1-phosphate + Uracil in the cytosol. Uridine:orthophosphate ribosyltransferase (EC 2.4.2.2, 2.4.2.3), encoded by peg_993.
- ATP + UDP <-> UTP + ADP in the cytosol. ATP:nucleoside-diphosphate phosphatransferase (EC 2.7.4.6), encoded by peg_922.
- UTP + Cytidine <-> UDP + CMP in the cytosol. UTP:cytidine 5'-phosphotransferase (EC 2.7.1.48), encoded by peg_160.
- ATP + UTP + NH3 <-> CTP + Phosphate + 2 H+ + ADP in the cytosol. UTP:ammonia ligase(ADP-forming) (EC 6.3.4.2), encoded by peg_923.
- CTP + H+ + H2O -> UTP + NH3 in the cytosol. CTP aminohydrolase (EC 3.5.4.13), encoded by peg_1049.
- L-Glutamine + ATP + H2O + UTP -> CTP + Phosphate + 2 H+ + L-Glutamate + ADP in the cytosol. UTP:ammonia ligase(ADP-forming) (EC 6.3.4.2), encoded by peg_923.
- ATP + CDP <-> CTP + ADP in the cytosol. ATP:nucleoside-diphosphate phosphatransferase (EC 2.7.4.6), encoded by peg_922.
- H2O + S-Dihydroorotate <-> N-Carbamoyl-L-aspartate + H+ in the cytosol. (S)-Dihydroorotate amidohydrolase (EC 3.5.2.3), encoded by peg_1485.
- ATP + CMP <-> CDP + ADP in the cytosol. ATP:CMP phosphotransferase (EC 2.7.4.14, 2.7.4.25), encoded by peg_66.
- CDP + trdrd -> H2O + dCDP + trdox in the cytosol. 2'-Deoxycytidine diphosphate:oxidized-thioredoxin 2'-oxidoreductase (EC 1.17.4.1), encoded by peg_44 and peg_42.
- ATP + dCDP <-> dCTP + ADP in the cytosol. ATP:nucleoside-diphosphate phosphatransferase (EC 2.7.4.6), encoded by peg_922.
- H+ + H2O + dCTP -> dUTP + NH3 in the cytosol. dCTP aminohydrolase (EC 3.5.4.13), encoded by peg_1049.
- ATP + dCMP <-> dCDP + ADP in the cytosol. ATP:CMP phosphotransferase (EC 2.7.4.14, 2.7.4.25), encoded by peg_66.
- H+ + NADPH + trdox <-> NADP + trdrd in the cytosol. TRDR (EC 1.6.4.5, 1.8.1.9), encoded by peg_8.
- UDP + trdrd -> H2O + dUDP + trdox in the cytosol. 2'-Deoxyuridine 5'-diphosphate:oxidized-thioredoxin (EC 1.17.4.1), encoded by peg_44 and peg_42.
- ATP + Cytidine <-> CMP + ADP in the cytosol. ATP:cytidine 5'-phosphotransferase (EC 2.7.1.-, 2.7.1.213, 2.7.1.48), encoded by peg_160.
- GTP + Cytidine <-> GDP + CMP in the cytosol. GTP:cytidine 5'-phosphotransferase (EC 2.7.1.-, 2.7.1.48), encoded by peg_160.
- L-Glutamine + 2 ATP + H2O + H2CO3 -> Phosphate + H+ + L-Glutamate + Carbamoylphosphate + 2 ADP in the cytosol. Carbon-dioxide:L-glutamine amido-ligase (ADP-forming, (EC 6.3.5.5), encoded by peg_1488 and peg_1487.
- Carbamoylphosphate + L-Aspartate -> N-Carbamoyl-L-aspartate + Phosphate + 2 H+ in the cytosol. Carbamoyl-phosphate:L-aspartate carbamoyltransferase (EC 2.1.3.2), encoded by peg_1489.
- S-Dihydroorotate + O2 -> Orotate + H2O2 in the cytosol. (S)-Dihydroorotate:oxygen oxidoreductase (EC 1.3.3.1, 1.3.98.1), encoded by peg_1473.
- PRPP + Orotate -> Orotidylic acid + PPi in the cytosol. Orotidine-5'-phosphate:pyrophosphate phosphoribosyltransferase (EC 2.4.2.10), encoded by peg_983.
- H+ + Orotidylic acid -> CO2 + UMP in the cytosol. Orotidine-5'-phosphate carboxy-lyase (EC 4.1.1.23), encoded by peg_1474.
- H+ + H2O + Cytidine -> NH3 + Uridine in the cytosol. Cytidine aminohydrolase (EC 3.5.4.5), encoded by peg_994.

Genes: peg_994, peg_786, peg_1474, peg_160, peg_66, peg_44, peg_42, peg_276, peg_1064, peg_399, peg_833, peg_456, peg_1489, peg_922, peg_750, peg_1049, peg_1485, peg_8, peg_1398, peg_513, peg_186, peg_754, peg_923, peg_1488, peg_1487, peg_983, peg_1473, peg_993, peg_539